Aminoacyl-tRNA biosynthesis in Toxoplasma gondii ME49
Subsystem of model_Tgondii (BioSystemsUM/merlinv4_paper), a genome-scale metabolic model of Toxoplasma gondii ME49. It holds 20 reactions and 42 genes.

1. ATP + L-Phenylalanine + tRNA(Phe) <=> AMP + Diphosphate + L-Phenylalanyl-tRNA(Phe) (R03660__in), EC 6.1.1.20
   ATP + L-Phenylalanine + tRNA(Phe) <-> Diphosphate + AMP + L-Phenylalanyl-tRNA(Phe)  (inside)
   Genes: TGME49_306960 or TGME49_234505 or TGME49_210750

2. ATP + L-Glutamine + tRNA(Gln) <=> AMP + Diphosphate + Glutaminyl-tRNA (R03652__in), EC 6.1.1.18
   tRNA(Gln) + ATP + L-Glutamine <-> Diphosphate + AMP + Glutaminyl-tRNA  (inside)
   Genes: TGME49_217460

3. ATP + L-Alanine + tRNA(Ala) <=> AMP + Diphosphate + L-Alanyl-tRNA (R03038__in), EC 6.1.1.7
   ATP + L-Alanine + tRNA(Ala) <-> Diphosphate + AMP + L-Alanyl-tRNA  (inside)
   Genes: TGME49_219540

4. ATP + L-Proline + tRNA(Pro) <=> AMP + Diphosphate + L-Prolyl-tRNA(Pro) (R03661__in), EC 6.1.1.15
   ATP + L-Proline + tRNA(Pro) <-> Diphosphate + AMP + L-Prolyl-tRNA(Pro)  (inside)
   Genes: POLR2H [TGME49_233720] or TGME49_219850

5. ATP + L-Serine + tRNA(Ser) <=> AMP + Diphosphate + L-Seryl-tRNA(Ser) (R03662__in), EC 6.1.1.11
   tRNA(Ser) + ATP + L-Serine <-> Diphosphate + AMP + L-Seryl-tRNA(Ser)  (inside)
   Genes: TGME49_251690 or TGME49_271625

6. tRNA(Glu) + L-Glutamate + ATP <=> L-Glutamyl-tRNA(Glu) + Diphosphate + AMP (R05578__in), EC 6.1.1.17, 6.1.1.24
   L-Glutamate + ATP + tRNA(Glu) <-> Diphosphate + L-Glutamyl-tRNA(Glu) + AMP  (inside)
   Genes: TGME49_263870 or TGME49_241870

7. ATP + L-Arginine + tRNA(Arg) <=> AMP + Diphosphate + L-Arginyl-tRNA(Arg) (R03646__in), EC 6.1.1.19
   L-Arginine + ATP + tRNA(Arg) <-> Diphosphate + AMP + L-Arginyl-tRNA(Arg)  (inside)
   Genes: TGME49_270690 or TGME49_210840 or TGME49_285840

8. tRNA(Asp) + L-Aspartate + ATP <=> L-Aspartyl-tRNA(Asp) + Diphosphate + AMP (R05577__in), EC 6.1.1.12, 6.1.1.23
   L-Aspartate + tRNA(Asp) + ATP <-> Diphosphate + AMP + L-Aspartyl-tRNA(Asp)  (inside)
   Genes: TGME49_202530

9. ATP + L-Methionine + tRNA(Met) <=> AMP + Diphosphate + L-Methionyl-tRNA (R03659__in), EC 6.1.1.10
   L-Methionine + ATP + tRNA(Met) <-> Diphosphate + L-Methionyl-tRNA + AMP  (inside)
   Genes: TGME49_286180 or TGME49_289300 or TGME49_223140

10. ATP + L-Lysine + tRNA(Lys) <=> AMP + Diphosphate + L-Lysyl-tRNA (R03658__in), EC 6.1.1.6
   ATP + L-Lysine + tRNA(Lys) <-> Diphosphate + AMP + L-Lysyl-tRNA  (inside)
   Genes: TGME49_205710 or TGME49_220350

11. ATP + L-Leucine + tRNA(Leu) <=> AMP + Diphosphate + L-Leucyl-tRNA (R03657__in), EC 6.1.1.4
   tRNA(Leu) + ATP + L-Leucine <-> Diphosphate + AMP + L-Leucyl-tRNA  (inside)
   Genes: TGME49_292080 or TGME49_266730 or TGME49_266740

12. ATP + L-Isoleucine + tRNA(Ile) <=> AMP + Diphosphate + L-Isoleucyl-tRNA(Ile) (R03656__in), EC 6.1.1.5
   tRNA(Ile) + ATP + L-Isoleucine <-> Diphosphate + AMP + L-Isoleucyl-tRNA(Ile)  (inside)
   Genes: TGME49_328600 or TGME49_277030 or TGME49_207640

13. ATP + L-Asparagine + tRNA(Asn) <=> AMP + Diphosphate + L-Asparaginyl-tRNA(Asn) (R03648__in), EC 6.1.1.22
   L-Asparagine + tRNA(Asn) + ATP <-> Diphosphate + AMP + L-Asparaginyl-tRNA(Asn)  (inside)
   Genes: TGME49_270800 or TGME49_270510

14. ATP + L-Histidine + tRNA(His) <=> AMP + Diphosphate + L-Histidyl-tRNA(His) (R03655__in), EC 6.1.1.21
   tRNA(His) + ATP + L-Histidine <-> Diphosphate + L-Histidyl-tRNA(His) + AMP  (inside)
   Genes: TGME49_280600 or TGME49_295050

15. ATP + L-Threonine + tRNA(Thr) <=> AMP + Diphosphate + L-Threonyl-tRNA(Thr) (R03663__in), EC 6.1.1.3
   L-Threonine + tRNA(Thr) + ATP <-> Diphosphate + AMP + L-Threonyl-tRNA(Thr)  (inside)
   Genes: TGME49_300260 or TGME49_219430

16. ATP + Glycine + tRNA(Gly) <=> AMP + Diphosphate + Glycyl-tRNA(Gly) (R03654__in), EC 6.1.1.14
   Glycine + ATP + tRNA(Gly) <-> Diphosphate + AMP + Glycyl-tRNA(Gly)  (inside)
   Genes: TGME49_256990 or TGME49_254200

17. ATP + L-Tryptophan + tRNA(Trp) <=> AMP + Diphosphate + L-Tryptophanyl-tRNA(Trp) (R03664__in), EC 6.1.1.2
   tRNA(Trp) + ATP + L-Tryptophan <-> Diphosphate + AMP + L-Tryptophanyl-tRNA(Trp)  (inside)
   Genes: TGME49_324800 or TGME49_288360 or TGME49_254110

18. ATP + L-Tyrosine + tRNA(Tyr) <=> AMP + Diphosphate + L-Tyrosyl-tRNA(Tyr) (R02918__in), EC 6.1.1.1
   L-Tyrosine + ATP + tRNA(Tyr) <-> Diphosphate + AMP + L-Tyrosyl-tRNA(Tyr)  (inside)
   Genes: TGME49_251880 or TGME49_273410

19. ATP + L-Valine + tRNA(Val) <=> AMP + Diphosphate + L-Valyl-tRNA(Val) (R03665__in), EC 6.1.1.9
   ATP + tRNA(Val) + L-Valine <-> Diphosphate + AMP + L-Valyl-tRNA(Val)  (inside)
   Genes: TGME49_216500 or TGME49_253290

20. ATP + L-Cysteine + tRNA(Cys) <=> AMP + Diphosphate + L-Cysteinyl-tRNA(Cys) (R03650__in), EC 6.1.1.16
   tRNA(Cys) + ATP + L-Cysteine <-> Diphosphate + AMP + L-Cysteinyl-tRNA(Cys)  (inside)
   Genes: TGME49_299810

Genes: TGME49_306960, TGME49_234505, TGME49_210750, TGME49_217460, TGME49_219540, POLR2H, TGME49_219850, TGME49_251690, TGME49_271625, TGME49_263870, TGME49_241870, TGME49_270690, TGME49_210840, TGME49_285840, TGME49_202530, TGME49_286180, TGME49_289300, TGME49_223140, TGME49_205710, TGME49_220350, TGME49_292080, TGME49_266730, TGME49_266740, TGME49_328600, TGME49_277030, TGME49_207640, TGME49_270800, TGME49_270510, TGME49_280600, TGME49_295050, TGME49_300260, TGME49_219430, TGME49_256990, TGME49_254200, TGME49_324800, TGME49_288360, TGME49_254110, TGME49_251880, TGME49_273410, TGME49_216500, TGME49_253290, TGME49_299810